One subsystem of 2702.335 (emmamglass/bacterialvaginosis_interactions), a genome-scale metabolic model of Gardnerella vaginalis: 5 reactions and 2 genes.
The model file names no subsystems; reactions are grouped by the subsystem or pathway that their identifiers have in BiGG, VMH, KEGG or MetaCyc, so a group may be only a fragment of its pathway.
Identifiers like bbf:BBB_0459 are KEGG genes, often of other species, which seem to stand in for this genome's matching genes.

1. R06099, EC 3.2.1.23
   LacCer + H2O ⇌ alpha-D-Galactose + Glucocerebroside  (cytosol)
   Genes: bbf:BBB_0459

2. Sulfatide sulfohydrolase, EC 3.1.6.1, 3.1.6.8
   Sulfatide + H2O ⇌ Cerebroside + Sulfate + H+  (cytosol)
   Genes: vir:X953_15095

3. Sphinganine:NADP+ 3-oxidoreductase, EC 1.1.1.102
   Sphinganine + NADP ⇌ 3-Dehydrosphinganine + NADPH + H+  (cytosol)

4. Palmitoyl-CoA:L-serine C-palmitoyltransferase (decarboxylating), EC 2.3.1.50
   L-Serine + H+ + Palmitoyl-CoA ⇌ 3-Dehydrosphinganine + CoA + CO2  (cytosol)

5. ATP:sphinganine 1-phosphotransferase, EC 2.7.1.91
   Sphinganine + ATP ⇌ ADP + H+ + Sphinganine 1-phosphate  (cytosol)

Subsystem: Sphingolipid metabolism